One subsystem of HepG2model (SysBioChalmers/EnzymeConstrained_humanModels), a genome-scale metabolic model of Homo sapiens: 55 reactions and 7 genes.

- AMP + lauroyl-CoA + PPi ⇌ ATP + CoA + lauric acid in the endoplasmic reticulum. Long-Chain-Fatty-Acid Coenzyme A Ligase (EC 6.2.1.3), encoded by ACSL4 or ACSL3 or SLC27A2 or ACSL1 or ACSL6 or ACSL5.
- AMP + PPi + tridecanoyl-CoA ⇌ ATP + CoA + tridecylic acid in the endoplasmic reticulum. Long-Chain-Fatty-Acid Coenzyme A Ligase (EC 6.2.1.3), encoded by ACSL4 or ACSL3 or SLC27A2 or ACSL1 or ACSL6 or ACSL5.
- AMP + myristoyl-CoA + PPi ⇌ ATP + CoA + myristic acid in the endoplasmic reticulum. Long-Chain-Fatty-Acid Coenzyme A Ligase (EC 6.2.1.3), encoded by ACSL4 or ACSL3 or SLC27A2 or ACSL1 or ACSL6 or ACSL5.
- 5-tetradecenoyl-CoA + AMP + PPi ⇌ ATP + CoA + physeteric acid in the endoplasmic reticulum. Long-Chain-Fatty-Acid Coenzyme A Ligase (EC 6.2.1.3), encoded by ACSL4 or ACSL3 or SLC27A2 or ACSL1 or ACSL6 or ACSL5.
- (9E)-tetradecenoic acid + ATP + CoA ⇌ (9E)-tetradecenoyl-CoA + AMP + PPi in the endoplasmic reticulum. Long-Chain-Fatty-Acid Coenzyme A Ligase (EC 6.2.1.3), encoded by ACSL4 or ACSL3 or SLC27A2 or ACSL1 or ACSL6 or ACSL5.
- (7Z)-tetradecenoic acid + ATP + CoA ⇌ (7Z)-tetradecenoyl-CoA + AMP + PPi in the endoplasmic reticulum. Long-Chain-Fatty-Acid Coenzyme A Ligase (EC 6.2.1.3), encoded by ACSL4 or ACSL3 or SLC27A2 or ACSL1 or ACSL6 or ACSL5.
- AMP + pentadecanoyl-CoA + PPi ⇌ ATP + CoA + pentadecylic acid in the endoplasmic reticulum. Long-Chain-Fatty-Acid Coenzyme A Ligase (EC 6.2.1.3), encoded by ACSL4 or ACSL3 or SLC27A2 or ACSL1 or ACSL6 or ACSL5.
- AMP + palmitoyl-CoA + PPi ⇌ ATP + CoA + palmitate in the endoplasmic reticulum. HMR_2949 (EC 6.2.1.3), encoded by ACSL4 or ACSL3 or SLC27A2 or ACSL1 or ACSL6 or ACSL5.
- 7-hexadecenoyl-CoA + AMP + PPi ⇌ 7-palmitoleic acid + ATP + CoA in the endoplasmic reticulum. Long-Chain-Fatty-Acid Coenzyme A Ligase (EC 6.2.1.3), encoded by ACSL4 or ACSL3 or SLC27A2 or ACSL1 or ACSL6 or ACSL5.
- AMP + palmitoleoyl-CoA + PPi ⇌ ATP + CoA + palmitolate in the endoplasmic reticulum. HMR_2952 (EC 6.2.1.3), encoded by ACSL4 or ACSL3 or SLC27A2 or ACSL1 or ACSL6 or ACSL5.
- AMP + heptadecanoyl-CoA + PPi ⇌ ATP + CoA + margaric acid in the endoplasmic reticulum. Long-Chain-Fatty-Acid Coenzyme A Ligase (EC 6.2.1.3), encoded by ACSL4 or ACSL3 or SLC27A2 or ACSL1 or ACSL6 or ACSL5.
- (10Z)-heptadecenoic acid + ATP + CoA ⇌ (10Z)-heptadecenoyl-CoA + AMP + PPi in the endoplasmic reticulum. Long-Chain-Fatty-Acid Coenzyme A Ligase (EC 6.2.1.3), encoded by ACSL4 or ACSL3 or SLC27A2 or ACSL1 or ACSL6 or ACSL5.
- 9-heptadecenoyl-CoA + AMP + PPi ⇌ 9-heptadecylenic acid + ATP + CoA in the endoplasmic reticulum. Long-Chain-Fatty-Acid Coenzyme A Ligase (EC 6.2.1.3), encoded by ACSL4 or ACSL3 or SLC27A2 or ACSL1 or ACSL6 or ACSL5.
- AMP + PPi + stearoyl-CoA ⇌ ATP + CoA + stearate in the endoplasmic reticulum. Long-Chain-Fatty-Acid Coenzyme A Ligase (EC 6.2.1.3), encoded by ACSL4 or ACOT2 or ACSL3 or SLC27A2 or ACSL1 or ACSL6 or ACSL5.
- ATP + CoA + oleate → AMP + oleoyl-CoA + PPi in the endoplasmic reticulum. HMR_2959 (EC 6.2.1.3), encoded by ACSL4 or ACSL3 or SLC27A2 or ACSL1 or ACSL6 or ACSL5.
- (9E)-octadecenoyl-CoA + AMP + PPi ⇌ ATP + CoA + elaidate in the endoplasmic reticulum. Long-Chain-Fatty-Acid Coenzyme A Ligase (EC 6.2.1.3), encoded by ACSL4 or ACSL3 or SLC27A2 or ACSL1 or ACSL6 or ACSL5.
- (13Z)-octadecenoic acid + ATP + CoA ⇌ (13Z)-octadecenoyl-CoA + AMP + PPi in the endoplasmic reticulum. Long-Chain-Fatty-Acid Coenzyme A Ligase (EC 6.2.1.3), encoded by ACSL4 or ACSL3 or SLC27A2 or ACSL1 or ACSL6 or ACSL5.
- AMP + cis-vaccenoyl-CoA + PPi ⇌ ATP + cis-vaccenic acid + CoA in the endoplasmic reticulum. Long-Chain-Fatty-Acid Coenzyme A Ligase (EC 6.2.1.3), encoded by ACSL4 or ACSL3 or SLC27A2 or ACSL1 or ACSL6 or ACSL5.
- (6Z,9Z)-octadecadienoic acid + ATP + CoA ⇌ (6Z,9Z)-octadecadienoyl-CoA + AMP + PPi in the endoplasmic reticulum. Long-Chain-Fatty-Acid Coenzyme A Ligase (EC 6.2.1.3), encoded by ACSL4 or ACSL3 or SLC27A2 or ACSL1 or ACSL6 or ACSL5.
- AMP + nonadecanoyl-CoA + PPi ⇌ ATP + CoA + nonadecylic acid in the endoplasmic reticulum. Long-Chain-Fatty-Acid Coenzyme A Ligase (EC 6.2.1.3), encoded by ACSL4 or ACSL3 or SLC27A2 or ACSL1 or ACSL6 or ACSL5.
- AMP + eicosanoyl-CoA + PPi ⇌ ATP + CoA + eicosanoate in the endoplasmic reticulum. Long-Chain-Fatty-Acid Coenzyme A Ligase (EC 6.2.1.3), encoded by ACSL4 or ACSL3 or SLC27A2 or ACSL1 or ACSL6 or ACSL5.
- (11Z)-eicosenoyl-CoA + AMP + PPi ⇌ ATP + cis-gondoic acid + CoA in the endoplasmic reticulum. Long-Chain-Fatty-Acid Coenzyme A Ligase (EC 6.2.1.3), encoded by ACSL4 or ACSL3 or SLC27A2 or ACSL1 or ACSL6 or ACSL5.
- (13Z)-eicosenoic acid + ATP + CoA ⇌ (13Z)-eicosenoyl-CoA + AMP + PPi in the endoplasmic reticulum. Long-Chain-Fatty-Acid Coenzyme A Ligase (EC 6.2.1.3), encoded by ACSL4 or ACSL3 or SLC27A2 or ACSL1 or ACSL6 or ACSL5.
- 9-eicosenoic acid + ATP + CoA ⇌ 9-eicosenoyl-CoA + AMP + PPi in the endoplasmic reticulum. Long-Chain-Fatty-Acid Coenzyme A Ligase (EC 6.2.1.3), encoded by ACSL4 or ACSL3 or SLC27A2 or ACSL1 or ACSL6 or ACSL5.
- (8Z,11Z)-eicosadienoyl-CoA + AMP + PPi ⇌ 8,11-eicosadienoic acid + ATP + CoA in the endoplasmic reticulum. Long-Chain-Fatty-Acid Coenzyme A Ligase (EC 6.2.1.3), encoded by ACSL4 or ACSL3 or SLC27A2 or ACSL1 or ACSL6 or ACSL5.
- (5Z,8Z,11Z)-eicosatrienoyl-CoA + AMP + PPi ⇌ ATP + CoA + mead acid in the endoplasmic reticulum. Long-Chain-Fatty-Acid Coenzyme A Ligase (EC 6.2.1.3), encoded by ACSL4 or ACSL3 or SLC27A2 or ACSL1 or ACSL6 or ACSL5.
- AMP + heneicosanoyl-CoA + PPi ⇌ ATP + CoA + henicosanoic acid in the endoplasmic reticulum. Long-Chain-Fatty-Acid Coenzyme A Ligase (EC 6.2.1.3), encoded by ACSL4 or ACSL3 or SLC27A2 or ACSL1 or ACSL6 or ACSL5.
- AMP + docosanoyl-CoA + PPi ⇌ ATP + behenic acid + CoA in the endoplasmic reticulum. Long-Chain-Fatty-Acid Coenzyme A Ligase (EC 6.2.1.3), encoded by ACSL4 or ACSL3 or SLC27A2 or ACSL1 or ACSL6 or ACSL5.
- (13Z)-docosenoyl-CoA + AMP + PPi ⇌ ATP + cis-erucic acid + CoA in the endoplasmic reticulum. Long-Chain-Fatty-Acid Coenzyme A Ligase (EC 6.2.1.3), encoded by ACSL4 or ACSL3 or SLC27A2 or ACSL1 or ACSL6 or ACSL5.
- (11Z)-docosenoyl-CoA + AMP + PPi ⇌ ATP + cis-cetoleic acid + CoA in the endoplasmic reticulum. Long-Chain-Fatty-Acid Coenzyme A Ligase (EC 6.2.1.3), encoded by ACSL4 or ACSL3 or SLC27A2 or ACSL1 or ACSL6 or ACSL5.
- AMP + PPi + tricosanoyl-CoA ⇌ ATP + CoA + tricosanoic acid in the endoplasmic reticulum. Long-Chain-Fatty-Acid Coenzyme A Ligase (EC 6.2.1.3), encoded by ACSL4 or ACSL3 or SLC27A2 or ACSL1 or ACSL6 or ACSL5.
- AMP + PPi + tetracosanoyl-CoA ⇌ ATP + CoA + lignocerate in the endoplasmic reticulum. Long-Chain-Fatty-Acid Coenzyme A Ligase (EC 6.2.1.3), encoded by ACSL4 or ACSL3 or SLC27A2 or ACSL1 or ACSL6 or ACSL5.
- (15Z)-tetracosenoyl-CoA + AMP + PPi ⇌ ATP + CoA + nervonic acid in the endoplasmic reticulum. Long-Chain-Fatty-Acid Coenzyme A Ligase (EC 6.2.1.3), encoded by ACSL4 or ACSL3 or SLC27A2 or ACSL1 or ACSL6 or ACSL5.
- AMP + hexacosanoyl-CoA + PPi ⇌ ATP + cerotic acid + CoA in the endoplasmic reticulum. Long-Chain-Fatty-Acid Coenzyme A Ligase (EC 6.2.1.3), encoded by ACSL4 or ACSL3 or SLC27A2 or ACSL1 or ACSL6 or ACSL5.
- AMP + hexacosenoyl-CoA + PPi ⇌ ATP + CoA + ximenic acid in the endoplasmic reticulum. Long-Chain-Fatty-Acid Coenzyme A Ligase (EC 6.2.1.3), encoded by ACSL4 or ACSL3 or SLC27A2 or ACSL1 or ACSL6 or ACSL5.
- AMP + linolenoyl-CoA + PPi ⇌ ATP + CoA + linolenate in the endoplasmic reticulum. HMR_2981 (EC 6.2.1.3), encoded by ACSL4 or ACSL3 or SLC27A2 or ACSL1 or ACSL6 or ACSL5.
- (6Z,9Z,12Z,15Z)-octadecatetraenoyl-CoA + AMP + PPi ⇌ ATP + CoA + stearidonic acid in the endoplasmic reticulum. Long-Chain-Fatty-Acid Coenzyme A Ligase (EC 6.2.1.3), encoded by ACSL4 or ACSL3 or SLC27A2 or ACSL1 or ACSL6 or ACSL5.
- (8Z,11Z,14Z,17Z)-eicosatetraenoyl-CoA + AMP + PPi ⇌ ATP + CoA + omega-3-arachidonic acid in the endoplasmic reticulum. Long-Chain-Fatty-Acid Coenzyme A Ligase (EC 6.2.1.3), encoded by ACSL4 or ACSL3 or SLC27A2 or ACSL1 or ACSL6 or ACSL5.
- (5Z,8Z,11Z,14Z,17Z)-eicosapentaenoyl-CoA + AMP + PPi ⇌ ATP + CoA + EPA in the endoplasmic reticulum. HMR_2984 (EC 6.2.1.3), encoded by ACSL4 or ACSL3 or SLC27A2 or ACSL1 or ACSL6 or ACSL5.
- (7Z,10Z,13Z,16Z,19Z)-docosapentaenoyl-CoA + AMP + PPi ⇌ ATP + CoA + DPA in the endoplasmic reticulum. Long-Chain-Fatty-Acid Coenzyme A Ligase (EC 6.2.1.3), encoded by ACSL4 or ACSL3 or SLC27A2 or ACSL1 or ACSL6 or ACSL5.
- (9Z,12Z,15Z,18Z,21Z)-TPA + ATP + CoA ⇌ (9Z,12Z,15Z,18Z,21Z)-tetracosapentaenoyl-CoA + AMP + PPi in the endoplasmic reticulum. Long-Chain-Fatty-Acid Coenzyme A Ligase (EC 6.2.1.3), encoded by ACSL4 or ACSL3 or SLC27A2 or ACSL1 or ACSL6 or ACSL5.
- (6Z,9Z,12Z,15Z,18Z,21Z)-THA + ATP + CoA ⇌ (6Z,9Z,12Z,15Z,18Z,21Z)-tetracosahexaenoyl-CoA + AMP + PPi in the endoplasmic reticulum. HMR_2987 (EC 6.2.1.3), encoded by ACSL4 or ACSL3 or SLC27A2 or ACSL1 or ACSL6 or ACSL5.
- (4Z,7Z,10Z,13Z,16Z,19Z)-docosahexaenoyl-CoA + AMP + PPi ⇌ ATP + CoA + DHA in the endoplasmic reticulum. Long-Chain-Fatty-Acid Coenzyme A Ligase (EC 6.2.1.3), encoded by ACSL4 or ACSL3 or SLC27A2 or ACSL1 or ACSL6 or ACSL5.
- (11Z,14Z,17Z)-eicosatrienoic acid + ATP + CoA ⇌ (11Z,14Z,17Z)-eicosatrienoyl-CoA + AMP + PPi in the endoplasmic reticulum. Long-Chain-Fatty-Acid Coenzyme A Ligase (EC 6.2.1.3), encoded by ACSL4 or ACSL3 or SLC27A2 or ACSL1 or ACSL6 or ACSL5.
- 13,16,19-docosatrienoic acid + ATP + CoA ⇌ 13,16,19-docosatrienoyl-CoA + AMP + PPi in the endoplasmic reticulum. Long-Chain-Fatty-Acid Coenzyme A Ligase (EC 6.2.1.3), encoded by ACSL4 or ACSL3 or SLC27A2 or ACSL1 or ACSL6 or ACSL5.
- AMP + linoleoyl-CoA + PPi ⇌ ATP + CoA + linoleate in the endoplasmic reticulum. HMR_2991 (EC 6.2.1.3), encoded by ACSL4 or ACSL3 or SLC27A2 or ACSL1 or ACSL6 or ACSL5.
- AMP + gamma-linolenoyl-CoA + PPi ⇌ ATP + CoA + gamma-linolenate in the endoplasmic reticulum. HMR_2992 (EC 6.2.1.3), encoded by ACSL4 or ACSL3 or SLC27A2 or ACSL1 or ACSL6 or ACSL5.
- AMP + dihomo-gamma-linolenoyl-CoA + PPi ⇌ ATP + CoA + dihomo-gamma-linolenate in the endoplasmic reticulum. Long-Chain-Fatty-Acid Coenzyme A Ligase (EC 6.2.1.3), encoded by ACSL4 or ACSL3 or SLC27A2 or ACSL1 or ACSL6 or ACSL5.
- AMP + arachidonyl-CoA + PPi ⇌ arachidonate + ATP + CoA in the endoplasmic reticulum. HMR_2996 (EC 6.2.1.3), encoded by ACSL4 or ACSL3 or SLC27A2 or ACSL1 or ACSL6 or ACSL5.
- (7Z,10Z,13Z,16Z)-docosatetraenoyl-CoA + AMP + PPi ⇌ adrenic acid + ATP + CoA in the endoplasmic reticulum. Long-Chain-Fatty-Acid Coenzyme A Ligase (EC 6.2.1.3), encoded by ACSL4 or ACSL3 or SLC27A2 or ACSL1 or ACSL6 or ACSL5.
- (9Z,12Z,15Z,18Z)-TTA + ATP + CoA ⇌ (9Z,12Z,15Z,18Z)-tetracosatetraenoyl-CoA + AMP + PPi in the endoplasmic reticulum. Long-Chain-Fatty-Acid Coenzyme A Ligase (EC 6.2.1.3), encoded by ACSL4 or ACSL3 or SLC27A2 or ACSL1 or ACSL6 or ACSL5.
- (6Z,9Z,12Z,15Z,18Z)-TPA + ATP + CoA ⇌ (6Z,9Z,12Z,15Z,18Z)-tetracosapentaenoyl-CoA + AMP + PPi in the endoplasmic reticulum. HMR_3000 (EC 6.2.1.3), encoded by ACSL4 or ACSL3 or SLC27A2 or ACSL1 or ACSL6 or ACSL5.
- (4Z,7Z,10Z,13Z,16Z)-DPA + ATP + CoA ⇌ (4Z,7Z,10Z,13Z,16Z)-docosapentaenoyl-CoA + AMP + PPi in the endoplasmic reticulum. Long-Chain-Fatty-Acid Coenzyme A Ligase (EC 6.2.1.3), encoded by ACSL4 or ACSL3 or SLC27A2 or ACSL1 or ACSL6 or ACSL5.
- (11Z,14Z)-eicosadienoic acid + ATP + CoA ⇌ (11Z,14Z)-eicosadienoyl-CoA + AMP + PPi in the endoplasmic reticulum. Long-Chain-Fatty-Acid Coenzyme A Ligase (EC 6.2.1.3), encoded by ACSL4 or ACSL3 or SLC27A2 or ACSL1 or ACSL6 or ACSL5.
- (13Z,16Z)-docosadienoic acid + ATP + CoA ⇌ (13Z,16Z)-docosadienoyl-CoA + AMP + PPi in the endoplasmic reticulum. Long-Chain-Fatty-Acid Coenzyme A Ligase (EC 6.2.1.3), encoded by ACSL4 or ACSL3 or SLC27A2 or ACSL1 or ACSL6 or ACSL5.

Subsystem: Fatty acid activation (endoplasmic reticular)